Pathway: O-Antigen nucleotide sugar biosynthesis - Bradyrhizobium sp. ORS 278
KEGG pathway bra00541
Organism: Bradyrhizobium sp. ORS 278 (Prokaryotes > Bacteria > Alphaproteobacteria > Bradyrhizobium)
Projected from a reference pathway through KEGG orthologs, so not all of it need apply to this organism.
Class: Metabolism > Glycan biosynthesis and metabolism

The O-antigen is a repetitive glycan polymer with a repeat unit of two to six sugar residues, and comprises the outermost and immunogenic domain of the lipopolysaccharide (map00540). Most of the sugar residues are derived from nucleotide sugars and the genes for their biosynthesis seem to be well conserved among Gram-negative bacterial species. They include UDP-sugars synthesized from Glc-1P via UDP-Glc or from GlcNAc-1P via UDP-GlcNAc, GDP-sugars synthesized from Fru-6P via GDP-Man, and dTDP-sugars and CDP-sugars synthesized from Glc-1P via dTDP-Glc and CDP-Glc, respectively. CMP-sugars are also synthesized from UDP-GlcNAc. The O-antigen nucleotide sugar biosynthesis genes often form gene clusters with glycosyltransferase genes and other processing genes such as for translocation and polymerization.

## ADP-LDmanHep biosynthesis, sedoheptulose-7P => ADP-LDmanHep (module M00064, complete in this genome)
1. Sedoheptulose 7-phosphate <=> D-glycero-beta-D-manno-Heptose 7-phosphate (R05645, EC 5.3.1.28). Catalysed by D-sedoheptulose 7-phosphate isomerase: BRADO5167, gmhA (BRADO5204).
2. D-glycero-beta-D-manno-Heptose 7-phosphate => D-glycero-beta-D-manno-Heptose 1,7-bisphosphate. ATP + D-glycero-beta-D-manno-Heptose 7-phosphate <=> ADP + D-glycero-beta-D-manno-Heptose 1,7-bisphosphate (R05646, EC 2.7.1.167). Catalysed by D-beta-D-heptose 7-phosphate kinase / D-beta-D-heptose 1-phosphate adenosyltransferase: rfaE (BRADO5201).
3. D-glycero-beta-D-manno-Heptose 1,7-bisphosphate => D-glycero-beta-D-manno-Heptose 1-phosphate. D-glycero-beta-D-manno-Heptose 1,7-bisphosphate + H2O <=> D-glycero-beta-D-manno-Heptose 1-phosphate + Orthophosphate (R05647, EC 3.1.3.82). Catalysed by D-glycero-D-manno-heptose 1,7-bisphosphate phosphatase: BRADO5205.
4. D-glycero-beta-D-manno-Heptose 1-phosphate => ADP-D-glycero-beta-D-manno-heptose. ATP + D-glycero-beta-D-manno-Heptose 1-phosphate <=> Diphosphate + ADP-D-glycero-beta-D-manno-heptose (R05644, EC 2.7.7.70). Catalysed by D-beta-D-heptose 7-phosphate kinase / D-beta-D-heptose 1-phosphate adenosyltransferase: rfaE.
5. ADP-D-glycero-beta-D-manno-heptose <=> ADP-L-glycero-beta-D-manno-heptose (R05176, EC 5.1.3.20). Catalysed by ADP-L-glycero-D-manno-heptose 6-epimerase: rfaD (BRADO5202).

## dTDP-L-Rha biosynthesis, Glc-1P => dTDP-L-Rha (module M00793, complete in this genome)
1. D-Glucose 1-phosphate => dTDP-glucose. dTTP + D-Glucose 1-phosphate <=> Diphosphate + dTDP-glucose (R02328, EC 2.7.7.24). Catalysed by glucose-1-phosphate thymidylyltransferase: rfbA (BRADO7028).
2. dTDP-glucose => dTDP-4-oxo-6-deoxy-D-glucose. dTDP-glucose <=> dTDP-4-oxo-6-deoxy-D-glucose + H2O (R06513, EC 4.2.1.46). Catalysed by dTDP-glucose 4,6-dehydratase: BRADO5168, rfbB (BRADO7029).
3. dTDP-4-oxo-6-deoxy-D-glucose <=> dTDP-4-dehydro-beta-L-rhamnose (R06514, EC 5.1.3.13). Catalysed by dTDP-4-dehydrorhamnose 3,5-epimerase: BRADO4830, rfbC (BRADO7027).
4. dTDP-4-dehydro-beta-L-rhamnose => dTDP-L-rhamnose. dTDP-L-rhamnose + NADP+ <=> dTDP-4-dehydro-beta-L-rhamnose + NADPH + H+ (R02777, EC 1.1.1.133). Catalysed by dTDP-4-dehydrorhamnose reductase: rfbD (BRADO7026).

## GDP-L-Fuc biosynthesis, GDP-Man => GDP-L-Fuc (module M01016, complete in this genome)
1. GDP-mannose => GDP-4-dehydro-6-deoxy-D-mannose. GDP-mannose <=> GDP-4-dehydro-6-deoxy-D-mannose + H2O (R00888, EC 4.2.1.47). Catalysed by GDPmannose 4,6-dehydratase: gmd (BRADO2185), gmd (BRADO5260).
2. GDP-4-dehydro-6-deoxy-D-mannose => GDP-L-fucose. GDP-L-fucose + NADP+ <=> GDP-4-dehydro-6-deoxy-D-mannose + NADPH + H+ (R05692, EC 1.1.1.271). Catalysed by GDP-L-fucose synthase: fcl (BRADO2184), fcl (BRADO5259).

## CMP-KDO biosynthesis, ribulose-5P => CMP-KDO (module M00063, partly present)
1. D-Ribulose 5-phosphate <=> D-Arabinose 5-phosphate. D-Arabinose 5-phosphate <=> D-Ribulose 5-phosphate (R01530, EC 5.3.1.13). Catalysed by arabinose-5-phosphate isomerase: kpsF (BRADO6245).
2. D-Arabinose 5-phosphate => 3-Deoxy-D-manno-octulosonate 8-phosphate. 3-Deoxy-D-manno-octulosonate 8-phosphate + Orthophosphate <=> Phosphoenolpyruvate + D-Arabinose 5-phosphate + H2O (R03254, EC 2.5.1.55). Catalysed by 2-dehydro-3-deoxyphosphooctonate aldolase (KDO 8-P synthase): kdsA (BRADO4101).
3. 3-Deoxy-D-manno-octulosonate 8-phosphate => 3-Deoxy-D-manno-octulosonate. Reaction R03350. No gene is listed for this step.
4. 3-Deoxy-D-manno-octulosonate => CMP-3-deoxy-D-manno-octulosonate. CTP + 3-Deoxy-D-manno-octulosonate <=> Diphosphate + CMP-3-deoxy-D-manno-octulosonate (R03351, EC 2.7.7.38). Catalysed by 3-deoxy-manno-octulosonate cytidylyltransferase (CMP-KDO synthetase): kdsB (BRADO1000).

## GDP-DDmanHep biosynthesis, sedoheptulose-7P => GDP-DDmanHep (module M01028, partly present)
1. Sedoheptulose 7-phosphate <=> D-glycero-alpha-D-manno-Heptose 7-phosphate (R09769, EC 5.3.1.28). Catalysed by D-sedoheptulose 7-phosphate isomerase: BRADO5167, gmhA.
2. D-glycero-alpha-D-manno-Heptose 7-phosphate => D-glycero-alpha-D-manno-Heptose 1,7-bisphosphate. Reaction R09770. No gene is listed for this step.
3. D-glycero-alpha-D-manno-Heptose 1,7-bisphosphate => D-glycero-alpha-D-manno-Heptose 1-phosphate. D-glycero-alpha-D-manno-Heptose 1,7-bisphosphate + H2O <=> D-glycero-alpha-D-manno-Heptose 1-phosphate + Orthophosphate (R09771, EC 3.1.3.83). Catalysed by D-glycero-D-manno-heptose 1,7-bisphosphate phosphatase: BRADO5205.
4. D-glycero-alpha-D-manno-Heptose 1-phosphate => GDP-D-glycero-alpha-D-manno-heptose. Reaction R09772. No gene is listed for this step.

## UDP-GalNAcA biosynthesis, UDP-GlcNAc => UDP-GalNAcA (module M01036, partly present)
1. UDP-N-acetyl-alpha-D-glucosamine => UDP-N-acetyl-2-amino-2-deoxy-D-glucuronate. UDP-N-acetyl-alpha-D-glucosamine + 2 NAD+ + H2O <=> UDP-N-acetyl-2-amino-2-deoxy-D-glucuronate + 2 NADH + 2 H+ (R00421, EC 1.1.1.136). Catalysed by UDP-N-acetyl-D-glucosamine/UDP-N-acetyl-D-galactosamine dehydrogenase: BRADO5154.
2. UDP-N-acetyl-2-amino-2-deoxy-D-glucuronate <=> UDP-N-acetyl-D-galactosaminuronic acid. Reaction R08706. No gene is listed for this step.
3. From the substrate of step 1: UDP-N-acetyl-alpha-D-glucosamine => UDP-N-acetyl-D-galactosamine. Reaction R00418. No gene is listed for this step.
4. UDP-N-acetyl-D-galactosamine => UDP-N-acetyl-D-galactosaminuronic acid. UDP-N-acetyl-D-galactosamine + 2 NAD+ + H2O <=> UDP-N-acetyl-D-galactosaminuronic acid + 2 NADH + 2 H+ (R06894, EC 1.1.1.-). Catalysed by UDP-N-acetyl-D-glucosamine/UDP-N-acetyl-D-galactosamine dehydrogenase: BRADO5154.

## Further reactions
* UDP-glucose => UDP-glucuronate. UDP-glucose + H2O + 2 NAD+ <=> UDP-glucuronate + 2 NADH + 2 H+ (R00286, EC 1.1.1.22). Catalysed by UDPglucose 6-dehydrogenase: rkpK (BRADO0754).
* D-Glucose 1-phosphate <=> CDP-glucose. CTP + D-Glucose 1-phosphate <=> Diphosphate + CDP-glucose (R00956, EC 2.7.7.33). Catalysed by glucose-1-phosphate cytidylyltransferase: BRADO4835.
* CDP-4-dehydro-6-deoxy-D-glucose => CDP-4-dehydro-3,6-dideoxy-D-glucose. CDP-4-dehydro-3,6-dideoxy-D-glucose + NAD+ + H2O <=> CDP-4-dehydro-6-deoxy-D-glucose + NADH + H+ (R03391, EC 1.17.1.1). Catalysed by CDP-4-dehydro-6-deoxyglucose reductase, E3: BRADO2481.
* CDP-4-dehydro-6-deoxy-D-glucose => CDP-4-dehydro-3,6-dideoxy-D-glucose. CDP-4-dehydro-3,6-dideoxy-D-glucose + NADP+ + H2O <=> CDP-4-dehydro-6-deoxy-D-glucose + NADPH + H+ (R03392, EC 1.17.1.1). Catalysed by CDP-4-dehydro-6-deoxyglucose reductase, E3: BRADO2481.
* CDP-3,6-dideoxy-D-glucose <=> CDP-3,6-dideoxy-D-mannose (R04266, EC 5.1.3.10). Catalysed by CDP-paratose 2-epimerase: BRADO2068.
* UDP-2-acetamido-2-deoxy-alpha-D-ribo-hex-3-uluronate => UDP-2-acetamido-3-amino-2,3-dideoxy-alpha-D-glucuronate. UDP-2-acetamido-2-deoxy-alpha-D-ribo-hex-3-uluronate + L-Glutamate <=> UDP-2-acetamido-3-amino-2,3-dideoxy-alpha-D-glucuronate + 2-Oxoglutarate (R10141, EC 2.6.1.98). Catalysed by UDP-2-acetamido-2-deoxy-ribo-hexuluronate aminotransferase: putative aminotransferase (BRADO5147).
* D-Mannose 1-phosphate <=> GDP-mannose. GTP + D-Mannose 1-phosphate <=> Diphosphate + GDP-mannose (R00885, EC 2.7.7.13). Catalysed by mannose-1-phosphate guanylyltransferase: BRADO5165; mannose-1-phosphate guanylyltransferase / mannose-6-phosphate isomerase: manC (BRADO5152).
* D-Glucose 1-phosphate <=> UDP-glucose. UTP + D-Glucose 1-phosphate <=> Diphosphate + UDP-glucose (R00289, EC 2.7.7.9). Catalysed by UTP--glucose-1-phosphate uridylyltransferase: galU (BRADO1089).
* N-Acetyl-alpha-D-glucosamine 1-phosphate => UDP-N-acetyl-alpha-D-glucosamine. UTP + N-Acetyl-alpha-D-glucosamine 1-phosphate <=> Diphosphate + UDP-N-acetyl-alpha-D-glucosamine (R00416, EC 2.7.7.23). Catalysed by bifunctional UDP-N-acetylglucosamine pyrophosphorylase / glucosamine-1-phosphate N-acetyltransferase: glmU (BRADO3760).

## Compounds on the reference map, across all species
UDP-glucose; UDP-N-acetyl-alpha-D-glucosamine; UDP-alpha-D-galactose; D-Fructose 6-phosphate; GDP-mannose; D-Glucose 1-phosphate; CMP-N-acetylneuraminate; UDP-glucuronate; UDP-N-acetyl-D-galactosamine; N-Acetylneuraminate; D-Mannose 6-phosphate; GDP-L-fucose; CDP-glucose; UDP-D-galacturonate; D-Mannose 1-phosphate; N-Acetyl-D-mannosamine; dTDP-4-dehydro-beta-L-rhamnose; dTDP-glucose; UDP-N-acetyl-D-mannosamine; CDP-4-dehydro-6-deoxy-D-glucose; GDP-4-dehydro-6-deoxy-D-mannose; CDP-abequose; UDP-L-iduronate; GDP-6-deoxy-D-talose; GDP-6-deoxy-D-mannose; dTDP-6-deoxy-beta-L-talose; dTDP-L-rhamnose; CDP-3,6-dideoxy-D-glucose; CDP-3,6-dideoxy-D-mannose; UDP-alpha-D-galactofuranose; dTDP-4-amino-4,6-dideoxy-D-glucose; CDP-4-dehydro-3,6-dideoxy-D-glucose; dTDP-4-amino-4,6-dideoxy-D-galactose; N-Acetyl-alpha-D-glucosamine 1-phosphate; UDP-N-acetyl-2-amino-2-deoxy-D-glucuronate; UDP-2-acetamido-4-dehydro-2,6-dideoxyglucose; UDP-2-acetamido-4-amino-2,4,6-trideoxy-alpha-D-glucose; dTDP-4-acetamido-4,6-dideoxy-D-glucose; UDP-N-acetyl-D-mannosaminouronate; dTDP-D-fucose; dTDP-4-oxo-6-deoxy-D-glucose; dTDP-3-oxo-6-deoxy-D-glucose; dTDP-3-amino-3,6-dideoxy-D-glucose; UDP-N-acetyl-D-galactosaminuronic acid; CDP-4-dehydro-3,6-dideoxy-D-glucose epimer; CDP-ascarylose; UDP-2,3-diacetamido-2,3-dideoxy-alpha-D-glucuronate; UDP-2,3-diacetamido-2,3-dideoxy-alpha-D-mannuronate; UDP-2-acetamido-2,6-dideoxy-beta-L-arabino-hexos-4-ulose; dTDP-3-amino-3,6-dideoxy-alpha-D-galactopyranose; dTDP-3-dehydro-6-deoxy-alpha-D-galactopyranose; UDP-4-amino-4,6-dideoxy-N-acetyl-beta-L-altrosamine; UDP-2,4-bis(acetamido)-2,4,6-trideoxy-beta-L-altropyranose; 2,4-Bis(acetamido)-2,4,6-trideoxy-beta-L-altropyranose; Pseudaminic acid; CMP-pseudaminic acid; dTDP-3-acetamido-3,6-dideoxy-alpha-D-galactopyranose; UDP-2-acetamido-3-amino-2,3-dideoxy-alpha-D-glucuronate; UDP-2-acetamido-2-deoxy-alpha-D-ribo-hex-3-uluronate; dTDP-4-acetamido-4,6-dideoxy-alpha-D-galactose; GDP-4-dehydro-3,6-dideoxy-alpha-D-mannose; GDP-beta-L-colitose; GDP-4-amino-4,6-dideoxy-alpha-D-mannose; GDP-4-acetamido-4,6-dideoxy-alpha-D-mannose; dTDP-alpha-D-fucofuranose; UDP-2-acetamido-2,6-dideoxy-beta-L-talose; UDP-2-acetamido-2,6-dideoxy-beta-L-lyxo-4-hexulose; UDP-N-acetyl-beta-L-fucosamine; UDP-2-acetamido-2-deoxy-alpha-D-galacturonamide; UDP-2,3-dideoxy-2-acetamido-3-acetamidino-alpha-D-mannuronic acid; UDP-2-acetamido-4-(D-alanylamino)-2,4,6-trideoxy-alpha-D-glucopyranose; UDP-2-acetamido-4-(D-alanylamino)-2,4,6-trideoxy-alpha-D-mannopyranose; 2-Acetamido-4-(D-alanylamino)-2,4,6-trideoxy-D-mannopyranose; 5-N-Acetyl-7-N-(D-alanyl)-legionaminic acid; CMP-5-N-acetyl-7-N-(D-alanyl)-legionaminic acid; UDP-2,4-diacetamido-2,4,6-trideoxy-beta-L-idose; UDP-2,4-diacetamido-2,4,6-trideoxy-beta-L-gulose; 2,4-Diacetamido-2,4,6-trideoxy-beta-L-gulose; 5,7-Diacetamido-3,5,7,9-tetradeoxy-L-glycero-D-galacto-non-2-ulosonic acid; CMP-5,7-diacetamido-3,5,7,9-tetradeoxy-L-glycero-D-galacto-non-2-ulosonic acid; dTDP-3-acetamido-3,6-dideoxy-alpha-D-glucose; UDP-2-acetamido-2,6-dideoxy-beta-L-mannose; UDP-2-acetamido-2,6-dideoxy-beta-L-glucose; UDP-2-acetamido-2,6-dideoxy-alpha-D-galactose; UDP-2-acetamido-2,6-dideoxy-alpha-D-glucose; UDP-2,6-dideoxy-2-acetamidino-beta-L-galactose; UDP-4-amino-4,6-dideoxy-N-acetyl-beta-L-idosamine; GDP-N-formyl-alpha-D-perosamine; UDP-2-acetamido-4-amino-2,4,6-trideoxy-D-galactose; UDP-2-acetamido-2-deoxy-L-altruronic acid

## Modules complete in this genome
* ADP-LDmanHep biosynthesis, sedoheptulose-7P => ADP-LDmanHep (M00064)
* dTDP-L-Rha biosynthesis, Glc-1P => dTDP-L-Rha (M00793)
* GDP-L-Fuc biosynthesis, GDP-Man => GDP-L-Fuc (M01016)

## Related pathways
* Amino sugar and nucleotide sugar metabolism
